AGORA2 Streptococcus agalactiae LMG 15085: Pentose and glucuronate interconversions
Organism: Streptococcus agalactiae LMG 15085
20 reactions and 25 genes.

1. D-Arabinonate hydro-lyase
   D-Arabinonate ⇌ 2-Dehydro-3-deoxy-D-xylonate + H2O  (cytosol)
   Genes: WP_001270884.1

2. L-arabinitol:NADP oxidoreductase, EC 1.1.1.21
   L-arabinitol + NADP+ ⇌ L-arabinose + H+ + NADPH  (cytosol)
   Genes: SAG0084_RS117705
   MetaNetX MNXR757

3. L-arabinose isomerase, EC 5.3.1.4
   L-arabinose ⇌ L-Ribulose  (cytosol)
   Genes: SAG0084_RS112965 or WP_001294265.1 or SAG0084_RS113130
   MetaNetX MNXR5440

4. 2-deoxy-D-gluconate 3-dehydrogenase
   2-Deoxy-D-gluconate + NAD+ ⇌ 3-Dehydro-2-deoxy-D-gluconate + H+ + NADH  (cytosol)
   Genes: SAG0084_RS112030

5. GDP-L-galactose phosphorylase
   phosphate + GDP-L-galactose ⇌ D-galactopyranose 1-phosphate + GDP + H+  (cytosol)
   Genes: QOR44_RS06580 [WP_001238954.1]

6. D-Gluconate:NAD+ 5-oxidoreductase
   D-gluconate + NAD+ ⇌ 5-Dehydro-D-gluconate + H+ + NADH  (cytosol)
   Genes: dhuD [WP_000139173.1]

7. D-Galactono-1,4-lactone hydroxyacylhydrolase
   gamma-D-Galactonolactone + H2O ⇌ D-Galactonate + H+  (cytosol)
   Genes: WP_000240199.1

8. ATP:D-galacturonate 1-phosphotransferase
   ATP + D-Galacturonate ⇌ ADP + D-Galacturonate 1-phosphate  (cytosol)
   Genes: WP_001227819.1

9. glucuronate isomerase (D-glucuronate), EC 5.3.1.12
   D-glucuronate ⇌ D-Fructuronate  (cytosol)
   Genes: WP_000885295.1 or SAG0084_RS114800
   MetaNetX MNXR2849

10. Mannonate oxidoreductase, EC 1.1.1.57
   D-Mannonate + NAD+ ⇌ D-Fructuronate + H+ + NADH  (cytosol)
   Genes: SAG0084_RS114790
   MetaNetX MNXR3421

11. glucuronate isomerase (D-galacturonate), EC 5.3.1.12
   D-Galacturonate ⇌ D-Tagaturonate  (cytosol)
   Genes: WP_000885295.1 or SAG0084_RS114800
   MetaNetX MNXR84894

12. D-mannonate hydrolyase, EC 4.2.1.8
   D-Mannonate → 2-Dehydro-3-deoxy-D-gluconate + H2O  (cytosol)
   Genes: WP_000426045.1 or SAG0084_RS114795
   MetaNetX MNXR3617

13. 2-dehydro-3-deoxygluconokinase, EC 2.7.1.178, 2.7.1.45
   2-Dehydro-3-deoxy-D-gluconate + ATP → 2-Dehydro-3-deoxy-D-gluconate 6-phosphate + ADP + H+  (cytosol)
   Genes: (SAG0084_RS114820 or SAG0084_RS112020) or SAG0084_RS119245

14. 2-deoxy-D-gluconate 3-dehydrogenase
   2-Dehydro-3-deoxy-D-gluconate + NAD+ ⇌ 2,5-Diketo-3-deoxy-D-gluconate + H+ + NADH  (cytosol)
   Genes: SAG0084_RS112030

15. L-ribulose-5-phosphate 3-epimerase, EC 5.1.3.22, 5.-.-.-
   L-Ribulose 5-phosphate ⇌ L-Xylulose 5-phosphate  (cytosol)
   Genes: 1154819.3.1344_38.peg
   MetaNetX MNXR5347

16. L-ribulose-phosphate 4-epimerase, EC 5.1.3.4
   L-Ribulose 5-phosphate ⇌ D-xylulose 5-phosphate(2-)  (cytosol)
   Genes: QOR44_RS08815 [WP_001129980.1] or SAG0084_RS112235
   MetaNetX MNXR4588

17. Rhamnulose-1-phosphate aldolase (xylulose-1-phosphate), EC 4.1.2.19
   L-Xylulose 1-phosphate → Dihydroxyacetone phosphate + glycolaldehyde  (cytosol)
   Genes: SAG0084_RS112290
   MetaNetX MNXR55400

18. UDP galactose:undecaprenyl-phosphate galactose phosphotransferase
   Undecaprenyl phosphate + UDP-D-galactose(2-) ⇌ alpha-D-Galactosyl-diphosphoundecaprenol + UMP  (cytosol)
   Genes: SAG0084_RS114510

19. UDP-glucose 4,6-hydro-lyase (UDP-4-dehydro-6-deoxy-D-glucose-forming)
   UDPglucose ⇌ H2O + UDP-4-dehydro-6-deoxy-D-glucose  (cytosol)
   Genes: SAG0084_RS114795 or WP_000426045.1

20. xylose isomerase, EC 5.3.1.5
   aldehydo-D-xylose ⇌ D-xylulose  (cytosol)
   Genes: SAG0084_RS110705 or QOR44_RS02235 [WP_000148892.1]
   MetaNetX MNXR93714